# Biosynthesis of secondary metabolites - Planococcus sp. MB-3u-03 (part 1 of 2)
KEGG pathway plx01110
Organism: Planococcus sp. MB-3u-03 (Prokaryotes > Bacteria > Bacilli > Planococcus)
Derived from the reference map by orthology, which does not show that the pathway is active here.
Class: Pathway map

[Valine/isoleucine biosynthesis, pyruvate => valine / 2-oxobutanoate => isoleucine (module M00019, complete in this genome)]
Step 1: Pyruvate <=> (S)-2-Acetolactate. (S)-2-Acetolactate + CO2 <=> 2 Pyruvate (R00226, EC 2.2.1.6). Catalysed by acetolactate synthase I/II/III large subunit: ilvB (CW734_01805); acetolactate synthase I/III small subunit: CW734_01810.
Step 2: (S)-2-Acetolactate <=> 3-Hydroxy-3-methyl-2-oxobutanoic acid (R05071, EC 1.1.1.86). Catalysed by ketol-acid reductoisomerase: CW734_01815.
Step 3: 3-Hydroxy-3-methyl-2-oxobutanoic acid <=> (R)-2,3-Dihydroxy-3-methylbutanoate. (R)-2,3-Dihydroxy-3-methylbutanoate + NADP+ <=> 3-Hydroxy-3-methyl-2-oxobutanoic acid + NADPH + H+ (R04440, EC 1.1.1.86). Catalysed by ketol-acid reductoisomerase: CW734_01815.
- Alternative to steps 2-3: (S)-2-Acetolactate => (R)-2,3-Dihydroxy-3-methylbutanoate. (R)-2,3-Dihydroxy-3-methylbutanoate + NADP+ <=> (S)-2-Acetolactate + NADPH + H+ (R04439, EC 1.1.1.86). Catalysed by ketol-acid reductoisomerase: CW734_01815.
Step 4: (R)-2,3-Dihydroxy-3-methylbutanoate <=> 3-Methyl-2-oxobutanoic acid. (R)-2,3-Dihydroxy-3-methylbutanoate <=> 3-Methyl-2-oxobutanoic acid + H2O (R04441, EC 4.2.1.9). Catalysed by dihydroxy-acid dehydratase: ilvD (CW734_05935).
Step 5: 3-Methyl-2-oxobutanoic acid <=> L-Valine. L-Valine + 2-Oxoglutarate <=> 3-Methyl-2-oxobutanoic acid + L-Glutamate (R01214, EC 2.6.1.42). Catalysed by branched-chain amino acid aminotransferase: CW734_01800, CW734_17610.
Step 6: New starting compound: 2-Oxobutanoate <=> (S)-2-Aceto-2-hydroxybutanoate. Pyruvate + 2-Oxobutanoate <=> (S)-2-Aceto-2-hydroxybutanoate + CO2 (R08648, EC 2.2.1.6). Catalysed by acetolactate synthase I/II/III large subunit: ilvB; acetolactate synthase I/III small subunit: CW734_01810.
Step 7: (S)-2-Aceto-2-hydroxybutanoate <=> (R)-3-Hydroxy-3-methyl-2-oxopentanoate (R05069, EC 1.1.1.86). Catalysed by ketol-acid reductoisomerase: CW734_01815.
Step 8: (R)-3-Hydroxy-3-methyl-2-oxopentanoate <=> (R)-2,3-Dihydroxy-3-methylpentanoate. (R)-2,3-Dihydroxy-3-methylpentanoate + NADP+ <=> (R)-3-Hydroxy-3-methyl-2-oxopentanoate + NADPH + H+ (R05068, EC 1.1.1.86). Catalysed by ketol-acid reductoisomerase: CW734_01815.
Step 9: (R)-2,3-Dihydroxy-3-methylpentanoate <=> (S)-3-Methyl-2-oxopentanoic acid. (R)-2,3-Dihydroxy-3-methylpentanoate <=> (S)-3-Methyl-2-oxopentanoic acid + H2O (R05070, EC 4.2.1.9). Catalysed by dihydroxy-acid dehydratase: ilvD.
Step 10: (S)-3-Methyl-2-oxopentanoic acid <=> L-Isoleucine. L-Isoleucine + 2-Oxoglutarate <=> (S)-3-Methyl-2-oxopentanoic acid + L-Glutamate (R02199, EC 2.6.1.42). Catalysed by branched-chain amino acid aminotransferase: CW734_01800, CW734_17610.

[Riboflavin biosynthesis, plants and bacteria, GTP => riboflavin/FMN/FAD (module M00125, complete in this genome)]
Step 1: GTP <=> 2,5-Diamino-6-(5-phospho-D-ribosylamino)pyrimidin-4(3H)-one. GTP + 4 H2O <=> Formate + 2,5-Diamino-6-(5-phospho-D-ribosylamino)pyrimidin-4(3H)-one + 2 Orthophosphate (R00425, EC 3.5.4.25). Catalysed by 3,4-dihydroxy 2-butanone 4-phosphate synthase / GTP cyclohydrolase II: CW734_03300.
Step 2: 2,5-Diamino-6-(5-phospho-D-ribosylamino)pyrimidin-4(3H)-one <=> 5-Amino-6-(5'-phosphoribosylamino)uracil. 2,5-Diamino-6-(5-phospho-D-ribosylamino)pyrimidin-4(3H)-one + H2O <=> 5-Amino-6-(5'-phosphoribosylamino)uracil + Ammonia (R03459, EC 3.5.4.26). Catalysed by diaminohydroxyphosphoribosylaminopyrimidine deaminase / 5-amino-6-(5-phosphoribosylamino)uracil reductase: ribD (CW734_03290).
Step 3: 5-Amino-6-(5'-phosphoribosylamino)uracil <=> 5-Amino-6-(5'-phospho-D-ribitylamino)uracil. 5-Amino-6-(5'-phospho-D-ribitylamino)uracil + NADP+ <=> 5-Amino-6-(5'-phosphoribosylamino)uracil + NADPH + H+ (R03458, EC 1.1.1.193). Catalysed by diaminohydroxyphosphoribosylaminopyrimidine deaminase / 5-amino-6-(5-phosphoribosylamino)uracil reductase: ribD.
Step 4: 5-Amino-6-(5'-phospho-D-ribitylamino)uracil <=> 5-Amino-6-(1-D-ribitylamino)uracil. 5-Amino-6-(5'-phospho-D-ribitylamino)uracil + H2O <=> 5-Amino-6-(1-D-ribitylamino)uracil + Orthophosphate (R07280, EC 3.1.3.104). Catalysed by 5-amino-6-(5-phospho-D-ribitylamino)uracil phosphatase: CW734_12320.
Step 5: New starting compound: D-Ribulose 5-phosphate <=> L-3,4-Dihydroxybutan-2-one 4-phosphate. D-Ribulose 5-phosphate <=> L-3,4-Dihydroxybutan-2-one 4-phosphate + Formate (R07281, EC 4.1.99.12). Catalysed by 3,4-dihydroxy 2-butanone 4-phosphate synthase / GTP cyclohydrolase II: CW734_03300.
Step 6: 5-Amino-6-(1-D-ribitylamino)uracil + L-3,4-Dihydroxybutan-2-one 4-phosphate <=> 6,7-Dimethyl-8-(D-ribityl)lumazine. 5-Amino-6-(1-D-ribitylamino)uracil + L-3,4-Dihydroxybutan-2-one 4-phosphate <=> 6,7-Dimethyl-8-(D-ribityl)lumazine + 2 H2O + Orthophosphate (R04457, EC 2.5.1.78). Catalysed by 6,7-dimethyl-8-ribityllumazine synthase: CW734_03305.
Step 7: 6,7-Dimethyl-8-(D-ribityl)lumazine <=> Riboflavin. 2 6,7-Dimethyl-8-(D-ribityl)lumazine <=> Riboflavin + 5-Amino-6-(1-D-ribitylamino)uracil (R00066, EC 2.5.1.9). Catalysed by riboflavin synthase: CW734_03295.
Step 8: Riboflavin <=> FMN. ATP + Riboflavin <=> ADP + FMN (R00549, EC 2.7.1.26). Catalysed by riboflavin kinase / FMN adenylyltransferase: CW734_11160.
Step 9: FMN <=> FAD. ATP + FMN <=> Diphosphate + FAD (R00161, EC 2.7.7.2). Catalysed by riboflavin kinase / FMN adenylyltransferase: CW734_11160.

[Menaquinone biosynthesis, chorismate (+ polyprenyl-PP) => menaquinol (module M00116, complete in this genome)]
Step 1: Chorismate <=> Isochorismate (R01717, EC 5.4.4.2). Catalysed by menaquinone-specific isochorismate synthase: CW734_07565.
Step 2: Isochorismate <=> 2-Succinyl-5-enolpyruvyl-6-hydroxy-3-cyclohexene-1-carboxylate. Isochorismate + 2-Oxoglutarate <=> 2-Succinyl-5-enolpyruvyl-6-hydroxy-3-cyclohexene-1-carboxylate + CO2 (R08165, EC 2.2.1.9). Catalysed by 2-succinyl-5-enolpyruvyl-6-hydroxy-3-cyclohexene-1-carboxylate synthase: CW734_07570.
Step 3: 2-Succinyl-5-enolpyruvyl-6-hydroxy-3-cyclohexene-1-carboxylate <=> (1R,6R)-6-Hydroxy-2-succinylcyclohexa-2,4-diene-1-carboxylate. 2-Succinyl-5-enolpyruvyl-6-hydroxy-3-cyclohexene-1-carboxylate <=> (1R,6R)-6-Hydroxy-2-succinylcyclohexa-2,4-diene-1-carboxylate + Pyruvate (R08166, EC 4.2.99.20). Catalysed by 2-succinyl-6-hydroxy-2,4-cyclohexadiene-1-carboxylate synthase: menH (CW734_07575).
Step 4: (1R,6R)-6-Hydroxy-2-succinylcyclohexa-2,4-diene-1-carboxylate <=> 2-Succinylbenzoate. 2-Succinylbenzoate + H2O <=> (1R,6R)-6-Hydroxy-2-succinylcyclohexa-2,4-diene-1-carboxylate (R04031, EC 4.2.1.113). Catalysed by o-succinylbenzoate synthase: menC (CW734_07590).
Step 5: 2-Succinylbenzoate <=> 2-Succinylbenzoyl-CoA. ATP + 2-Succinylbenzoate + CoA <=> AMP + Diphosphate + 2-Succinylbenzoyl-CoA (R04030, EC 6.2.1.26). Catalysed by o-succinylbenzoate---CoA ligase: menE (CW734_07585).
Step 6: 2-Succinylbenzoyl-CoA <=> 1,4-Dihydroxy-2-naphthoyl-CoA. 2-Succinylbenzoyl-CoA <=> 1,4-Dihydroxy-2-naphthoyl-CoA + H2O (R07263, EC 4.1.3.36). Catalysed by naphthoate synthase: CW734_07580.
Step 7: 1,4-Dihydroxy-2-naphthoyl-CoA <=> 1,4-Dihydroxy-2-naphthoate. 1,4-Dihydroxy-2-naphthoyl-CoA + H2O <=> 1,4-Dihydroxy-2-naphthoate + CoA (R07262, EC 3.1.2.28). Catalysed by 1,4-dihydroxy-2-naphthoyl-CoA hydrolase: CW734_02670.
Step 8: 1,4-Dihydroxy-2-naphthoate + all-trans-Polyprenyl diphosphate <=> Demethylmenaquinol. all-trans-Polyprenyl diphosphate + 1,4-Dihydroxy-2-naphthoate <=> Demethylmenaquinol + Diphosphate + CO2 (R10757, EC 2.5.1.74). Catalysed by 1,4-dihydroxy-2-naphthoate polyprenyltransferase: CW734_07560.
Step 9: Demethylmenaquinol <=> Menaquinol. Demethylmenaquinol + S-Adenosyl-L-methionine <=> Menaquinol + S-Adenosyl-L-homocysteine (R09736, EC 2.1.1.163). Catalysed by demethylmenaquinone methyltransferase / 2-methoxy-6-polyprenyl-1,4-benzoquinol methylase: CW734_10710.

[Shikimate pathway, phosphoenolpyruvate + erythrose-4P => chorismate (module M00022, complete in this genome)]
Step 1: Phosphoenolpyruvate + D-Erythrose 4-phosphate <=> 2-Dehydro-3-deoxy-D-arabino-heptonate 7-phosphate. Phosphoenolpyruvate + D-Erythrose 4-phosphate + H2O <=> 2-Dehydro-3-deoxy-D-arabino-heptonate 7-phosphate + Orthophosphate (R01826, EC 2.5.1.54). Catalysed by 3-deoxy-7-phosphoheptulonate synthase / chorismate mutase: CW734_07805.
Step 2: 2-Dehydro-3-deoxy-D-arabino-heptonate 7-phosphate <=> 3-Dehydroquinate. 2-Dehydro-3-deoxy-D-arabino-heptonate 7-phosphate <=> 3-Dehydroquinate + Orthophosphate (R03083, EC 4.2.3.4). Catalysed by 3-dehydroquinate synthase: CW734_10690.
Step 3: 3-Dehydroquinate <=> 3-Dehydroshikimate. 3-Dehydroquinate <=> 3-Dehydroshikimate + H2O (R03084, EC 4.2.1.10). Catalysed by 3-dehydroquinate dehydratase II: aroQ (CW734_09190).
Step 4: 3-Dehydroshikimate <=> Shikimate. Shikimate + NADP+ <=> 3-Dehydroshikimate + NADPH + H+ (R02413, EC 1.1.1.25). Catalysed by shikimate dehydrogenase: aroE (CW734_08790).
Step 5: Shikimate <=> Shikimate 3-phosphate. ATP + Shikimate <=> ADP + Shikimate 3-phosphate (R02412, EC 2.7.1.71). Catalysed by shikimate kinase: CW734_02760, CW734_09160.
Step 6: Shikimate 3-phosphate <=> 5-O-(1-Carboxyvinyl)-3-phosphoshikimate. Phosphoenolpyruvate + Shikimate 3-phosphate <=> Orthophosphate + 5-O-(1-Carboxyvinyl)-3-phosphoshikimate (R03460, EC 2.5.1.19). Catalysed by 3-phosphoshikimate 1-carboxyvinyltransferase: aroA (CW734_10675).
Step 7: 5-O-(1-Carboxyvinyl)-3-phosphoshikimate <=> Chorismate. 5-O-(1-Carboxyvinyl)-3-phosphoshikimate <=> Chorismate + Orthophosphate (R01714, EC 4.2.3.5). Catalysed by chorismate synthase: CW734_10695.

[Pantothenate biosynthesis, valine/L-aspartate => pantothenate (module M00119, complete in this genome)]
Step 1: L-Valine <=> 3-Methyl-2-oxobutanoic acid. Reaction R01214 (CW734_01800, CW734_17610), as in step 5 of module M00019.
Step 2: 3-Methyl-2-oxobutanoic acid <=> 2-Dehydropantoate. 5,10-Methylenetetrahydrofolate + 3-Methyl-2-oxobutanoic acid + H2O <=> Tetrahydrofolate + 2-Dehydropantoate (R01226, EC 2.1.2.11). Catalysed by 3-methyl-2-oxobutanoate hydroxymethyltransferase: panB (CW734_17470).
Step 3: 2-Dehydropantoate <=> (R)-Pantoate. (R)-Pantoate + NADP+ <=> 2-Dehydropantoate + NADPH + H+ (R02472, EC 1.1.1.169). Catalysed by 2-dehydropantoate 2-reductase: CW734_02935, CW734_05830, CW734_11675.
Step 4: New starting compound: L-Aspartate <=> beta-Alanine. L-Aspartate <=> beta-Alanine + CO2 (R00489, EC 4.1.1.11). Catalysed by aspartate 1-decarboxylase: panD (CW734_10590).
Step 5: (R)-Pantoate + beta-Alanine <=> Pantothenate. ATP + (R)-Pantoate + beta-Alanine <=> AMP + Diphosphate + Pantothenate (R02473, EC 6.3.2.1). Catalysed by pantoate--beta-alanine ligase: CW734_10595.

[Leucine biosynthesis, 2-oxoisovalerate => 2-oxoisocaproate (module M00432, complete in this genome)]
Step 1: 3-Methyl-2-oxobutanoic acid + Acetyl-CoA <=> alpha-Isopropylmalate. alpha-Isopropylmalate + CoA <=> Acetyl-CoA + 3-Methyl-2-oxobutanoic acid + H2O (R01213, EC 2.3.3.13). Catalysed by 2-isopropylmalate synthase: CW734_01820.
Step 2: alpha-Isopropylmalate <=> (2R,3S)-3-Isopropylmalate. alpha-Isopropylmalate <=> 2-Isopropylmaleate + H2O (R03968, EC 4.2.1.33). Catalysed by 3-isopropylmalate/(R)-2-methylmalate dehydratase large subunit: leuC (CW734_01830), leuC (CW734_17310); 3-isopropylmalate/(R)-2-methylmalate dehydratase small subunit: leuD (CW734_01835), leuD (CW734_17305). Then: (2R,3S)-3-Isopropylmalate <=> 2-Isopropylmaleate + H2O (R04001, EC 4.2.1.33). Catalysed by 3-isopropylmalate/(R)-2-methylmalate dehydratase large subunit: leuC; 3-isopropylmalate/(R)-2-methylmalate dehydratase small subunit: leuD.
Step 3: (2R,3S)-3-Isopropylmalate => 4-Methyl-2-oxopentanoate. (2R,3S)-3-Isopropylmalate + NAD+ <=> (2S)-2-Isopropyl-3-oxosuccinate + NADH + H+ (R04426, EC 1.1.1.85). Catalysed by 3-isopropylmalate dehydrogenase: leuB (CW734_01825). Then: 4-Methyl-2-oxopentanoate + CO2 <=> (2S)-2-Isopropyl-3-oxosuccinate (R01652). Non-enzymatic.

[C10-C20 isoprenoid biosynthesis, bacteria (module M00364, complete in this genome)]
Step 1: Dimethylallyl diphosphate + Isopentenyl diphosphate <=> Geranyl diphosphate. Dimethylallyl diphosphate + Isopentenyl diphosphate <=> Diphosphate + Geranyl diphosphate (R01658, EC 2.5.1.1). Catalysed by geranylgeranyl diphosphate synthase, type II: CW734_09240.
Step 2: Geranyl diphosphate + Isopentenyl diphosphate <=> trans,trans-Farnesyl diphosphate. Geranyl diphosphate + Isopentenyl diphosphate <=> Diphosphate + trans,trans-Farnesyl diphosphate (R02003, EC 2.5.1.10). Catalysed by geranylgeranyl diphosphate synthase, type II: CW734_09240.
Step 3: trans,trans-Farnesyl diphosphate + Isopentenyl diphosphate <=> Geranylgeranyl diphosphate. trans,trans-Farnesyl diphosphate + Isopentenyl diphosphate <=> Diphosphate + Geranylgeranyl diphosphate (R02061, EC 2.5.1.29). Catalysed by geranylgeranyl diphosphate synthase, type II: CW734_09240.

[Cysteine biosynthesis, serine => cysteine (module M00021, complete in this genome)]
Step 1: L-Serine <=> O-Acetyl-L-serine. L-Serine + Acetyl-CoA <=> O-Acetyl-L-serine + CoA (R00586, EC 2.3.1.30). Catalysed by serine O-acetyltransferase: cysE (CW734_01700).
Step 2: O-Acetyl-L-serine + Hydrogen sulfide <=> L-Cysteine. O-Acetyl-L-serine + Hydrogen sulfide <=> L-Cysteine + Acetate (R00897, EC 2.5.1.47). Catalysed by cysteine synthase: cysK (CW734_01540), cysK (CW734_05770).

[Histidine biosynthesis, PRPP => histidine (module M00026, partly present)]
Step 1: 5-Phospho-alpha-D-ribose 1-diphosphate <=> 1-(5-Phospho-D-ribosyl)-ATP. 1-(5-Phospho-D-ribosyl)-ATP + Diphosphate <=> ATP + 5-Phospho-alpha-D-ribose 1-diphosphate (R01071, EC 2.4.2.17). Catalysed by ATP phosphoribosyltransferase: CW734_06930.
Step 2: 1-(5-Phospho-D-ribosyl)-ATP <=> Phosphoribosyl-AMP. Reaction R04035. No gene is listed for this step.
Step 3: Phosphoribosyl-AMP <=> 5-(5-Phospho-D-ribosylaminoformimino)-1-(5-phosphoribosyl)-imidazole-4-carboxamide. Reaction R04037. No gene is listed for this step.
Step 4: 5-(5-Phospho-D-ribosylaminoformimino)-1-(5-phosphoribosyl)-imidazole-4-carboxamide <=> N-(5'-Phospho-D-1'-ribulosylformimino)-5-amino-1-(5''-phospho-D-ribosyl)-4-imidazolecarboxamide (R04640, EC 5.3.1.16). Catalysed by phosphoribosylformimino-5-aminoimidazole carboxamide ribotide isomerase: hisA (CW734_06950).
Step 5: N-(5'-Phospho-D-1'-ribulosylformimino)-5-amino-1-(5''-phospho-D-ribosyl)-4-imidazolecarboxamide <=> D-erythro-1-(Imidazol-4-yl)glycerol 3-phosphate. N-(5'-Phospho-D-1'-ribulosylformimino)-5-amino-1-(5''-phospho-D-ribosyl)-4-imidazolecarboxamide + L-Glutamine <=> D-erythro-1-(Imidazol-4-yl)glycerol 3-phosphate + 1-(5'-Phosphoribosyl)-5-amino-4-imidazolecarboxamide + L-Glutamate (R04558, EC 4.3.2.10). Catalysed by imidazole glycerol-phosphate synthase subunit HisF: CW734_06955; imidazole glycerol-phosphate synthase subunit HisH: hisH (CW734_06945).
Step 6: D-erythro-1-(Imidazol-4-yl)glycerol 3-phosphate <=> 3-(Imidazol-4-yl)-2-oxopropyl phosphate. D-erythro-1-(Imidazol-4-yl)glycerol 3-phosphate <=> 3-(Imidazol-4-yl)-2-oxopropyl phosphate + H2O (R03457, EC 4.2.1.19). Catalysed by imidazoleglycerol-phosphate dehydratase: CW734_06940.
Step 7: 3-(Imidazol-4-yl)-2-oxopropyl phosphate <=> L-Histidinol phosphate. L-Histidinol phosphate + 2-Oxoglutarate <=> 3-(Imidazol-4-yl)-2-oxopropyl phosphate + L-Glutamate (R03243, EC 2.6.1.9). Catalysed by histidinol-phosphate aminotransferase: CW734_02595.
Step 8: L-Histidinol phosphate <=> L-Histidinol. L-Histidinol phosphate + H2O <=> L-Histidinol + Orthophosphate (R03013, EC 3.1.3.15). Catalysed by histidinol-phosphatase (PHP family): CW734_07870.
Step 9: L-Histidinol <=> L-Histidinal. L-Histidinol + NAD+ <=> L-Histidinal + NADH + H+ (R03012, EC 1.1.1.23). Catalysed by histidinol dehydrogenase: hisD (CW734_06935).
Step 10: L-Histidinal <=> L-Histidine. L-Histidinal + H2O + NAD+ <=> L-Histidine + NADH + H+ (R01163, EC 1.1.1.23). Catalysed by histidinol dehydrogenase: hisD.

[Heme biosynthesis, plants and bacteria, glutamate => heme (module M00121, partly present)]
Step 1: L-Glutamate <=> L-Glutamyl-tRNA(Glu). Reaction R05578. No gene is listed for this step.
Step 2: L-Glutamyl-tRNA(Glu) <=> (S)-4-Amino-5-oxopentanoate. L-Glutamyl-tRNA(Glu) + NADPH + H+ <=> (S)-4-Amino-5-oxopentanoate + tRNA(Glu) + NADP+ (R04109, EC 1.2.1.70). Catalysed by glutamyl-tRNA reductase: CW734_08390.
Step 3: (S)-4-Amino-5-oxopentanoate <=> 5-Aminolevulinate. Reaction R02272. No gene is listed for this step.
Step 4: 5-Aminolevulinate <=> Porphobilinogen. 2 5-Aminolevulinate <=> Porphobilinogen + 2 H2O (R00036, EC 4.2.1.24). Catalysed by porphobilinogen synthase: CW734_08410.
Step 5: Porphobilinogen <=> Hydroxymethylbilane. Reaction R00084. No gene is listed for this step.
Step 6: Hydroxymethylbilane <=> Uroporphyrinogen III. Hydroxymethylbilane <=> Uroporphyrinogen III + H2O (R03165, EC 4.2.1.75). Catalysed by uroporphyrinogen-III synthase: CW734_08405.
Step 7: Uroporphyrinogen III <=> Coproporphyrinogen III. Uroporphyrinogen III <=> Coproporphyrinogen III + 4 CO2 (R03197, EC 4.1.1.37). Catalysed by uroporphyrinogen decarboxylase: CW734_06800.
Step 8: Coproporphyrinogen III <=> Protoporphyrinogen IX. Coproporphyrinogen III + 2 S-Adenosyl-L-methionine <=> Protoporphyrinogen IX + 2 CO2 + 2 L-Methionine + 2 5'-Deoxyadenosine (R06895, EC 1.3.98.3). Catalysed by oxygen-independent coproporphyrinogen III oxidase: CW734_08855.
Step 9: Protoporphyrinogen IX <=> Protoporphyrin. Protoporphyrinogen IX + 3 Oxygen <=> Protoporphyrin + 3 Hydrogen peroxide (R03222, EC 1.3.3.4). Catalysed by protoporphyrinogen/coproporphyrinogen III oxidase: CW734_02655.
Step 10: Protoporphyrin <=> Heme. Protoporphyrin + Fe2+ <=> Heme + 2 H+ (R00310, EC 4.98.1.1). Catalysed by protoporphyrin/coproporphyrin ferrochelatase: hemH (CW734_06805).

[C5 isoprenoid biosynthesis, non-mevalonate pathway (module M00096, partly present)]
Step 1: D-Glyceraldehyde 3-phosphate + Pyruvate <=> 1-Deoxy-D-xylulose 5-phosphate. Pyruvate + D-Glyceraldehyde 3-phosphate <=> 1-Deoxy-D-xylulose 5-phosphate + CO2 (R05636, EC 2.2.1.7). Catalysed by 1-deoxy-D-xylulose-5-phosphate synthase: CW734_09245.
Step 2: 1-Deoxy-D-xylulose 5-phosphate <=> 2-C-Methyl-D-erythritol 4-phosphate. Reaction R05688. No gene is listed for this step.
Step 3: 2-C-Methyl-D-erythritol 4-phosphate <=> 4-(Cytidine 5'-diphospho)-2-C-methyl-D-erythritol. 2-C-Methyl-D-erythritol 4-phosphate + CTP <=> 4-(Cytidine 5'-diphospho)-2-C-methyl-D-erythritol + Diphosphate (R05633, EC 2.7.7.60). Catalysed by 2-C-methyl-D-erythritol 4-phosphate cytidylyltransferase: ispD (CW734_01685).
Step 4: 4-(Cytidine 5'-diphospho)-2-C-methyl-D-erythritol <=> 2-Phospho-4-(cytidine 5'-diphospho)-2-C-methyl-D-erythritol. 4-(Cytidine 5'-diphospho)-2-C-methyl-D-erythritol + ATP <=> 2-Phospho-4-(cytidine 5'-diphospho)-2-C-methyl-D-erythritol + ADP (R05634, EC 2.7.1.148). Catalysed by 4-diphosphocytidyl-2-C-methyl-D-erythritol kinase: CW734_01415.
Step 5: 2-Phospho-4-(cytidine 5'-diphospho)-2-C-methyl-D-erythritol <=> 2-C-Methyl-D-erythritol 2,4-cyclodiphosphate. 2-Phospho-4-(cytidine 5'-diphospho)-2-C-methyl-D-erythritol <=> 2-C-Methyl-D-erythritol 2,4-cyclodiphosphate + CMP (R05637, EC 4.6.1.12). Catalysed by 2-C-methyl-D-erythritol 2,4-cyclodiphosphate synthase: CW734_01690.
Step 6: 2-C-Methyl-D-erythritol 2,4-cyclodiphosphate <=> 1-Hydroxy-2-methyl-2-butenyl 4-diphosphate. 2-C-Methyl-D-erythritol 2,4-cyclodiphosphate + 2 Reduced ferredoxin <=> 1-Hydroxy-2-methyl-2-butenyl 4-diphosphate + H2O + 2 Oxidized ferredoxin (R08689, EC 1.17.7.1). Catalysed by (E)-4-hydroxy-3-methylbut-2-enyl-diphosphate synthase: CW734_09035. Alternatively: 1-Hydroxy-2-methyl-2-butenyl 4-diphosphate + H2O + Oxidized flavodoxin <=> 2-C-Methyl-D-erythritol 2,4-cyclodiphosphate + Reduced flavodoxin (R10859, EC 1.17.7.3). Catalysed by (E)-4-hydroxy-3-methylbut-2-enyl-diphosphate synthase: CW734_09035.
Step 7: 1-Hydroxy-2-methyl-2-butenyl 4-diphosphate <=> Isopentenyl diphosphate. Reaction R05884. No gene is listed for this step.
Step 8: Isopentenyl diphosphate <=> Dimethylallyl diphosphate (R01123, EC 5.3.3.2). Catalysed by isopentenyl-diphosphate Delta-isomerase: CW734_10755.

[Lysine biosynthesis, DAP aminotransferase pathway, aspartate => lysine (module M00527, partly present)]
Step 1: L-Aspartate <=> 4-Phospho-L-aspartate. ATP + L-Aspartate <=> ADP + 4-Phospho-L-aspartate (R00480, EC 2.7.2.4). Catalysed by aspartate kinase: CW734_08240, CW734_12595.
Step 2: 4-Phospho-L-aspartate <=> L-Aspartate 4-semialdehyde. Reaction R02291. No gene is listed for this step.
Step 3: L-Aspartate 4-semialdehyde <=> (2S,4S)-4-Hydroxy-2,3,4,5-tetrahydrodipicolinate. L-Aspartate 4-semialdehyde + Pyruvate <=> (2S,4S)-4-Hydroxy-2,3,4,5-tetrahydrodipicolinate + H2O (R10147, EC 4.3.3.7). Catalysed by 4-hydroxy-tetrahydrodipicolinate synthase: CW734_15930.
Step 4: (2S,4S)-4-Hydroxy-2,3,4,5-tetrahydrodipicolinate <=> 2,3,4,5-Tetrahydrodipicolinate. 2,3,4,5-Tetrahydrodipicolinate + NAD+ + H2O <=> (2S,4S)-4-Hydroxy-2,3,4,5-tetrahydrodipicolinate + NADH + H+ (R04198, EC 1.17.1.8). Catalysed by 4-hydroxy-tetrahydrodipicolinate reductase: CW734_10620. Alternatively: 2,3,4,5-Tetrahydrodipicolinate + NADP+ + H2O <=> (2S,4S)-4-Hydroxy-2,3,4,5-tetrahydrodipicolinate + NADPH + H+ (R04199, EC 1.17.1.8). Catalysed by 4-hydroxy-tetrahydrodipicolinate reductase: CW734_10620.
Step 5: 2,3,4,5-Tetrahydrodipicolinate <=> LL-2,6-Diaminoheptanedioate. Reaction R07613. No gene is listed for this step.
Step 6: LL-2,6-Diaminoheptanedioate <=> meso-2,6-Diaminoheptanedioate (R02735, EC 5.1.1.7). Catalysed by diaminopimelate epimerase: dapF (CW734_10270).
Step 7: meso-2,6-Diaminoheptanedioate <=> L-Lysine. meso-2,6-Diaminoheptanedioate <=> L-Lysine + CO2 (R00451, EC 4.1.1.20). Catalysed by diaminopimelate decarboxylase: lysA (CW734_10885).

[Tryptophan biosynthesis, chorismate => tryptophan (module M00023, partly present)]
Step 1: Chorismate <=> Anthranilate. Chorismate + Ammonia <=> Anthranilate + Pyruvate + H2O (R00985, EC 4.1.3.27). Catalysed by anthranilate synthase component I: trpE (CW734_02560); anthranilate synthase component II: CW734_02565. Alternatively: Chorismate + L-Glutamine <=> Anthranilate + Pyruvate + L-Glutamate (R00986, EC 4.1.3.27). Catalysed by anthranilate synthase component I: trpE; anthranilate synthase component II: CW734_02565.
Step 2: Anthranilate <=> N-(5-Phospho-D-ribosyl)anthranilate. Reaction R01073. No gene is listed for this step.
Step 3: N-(5-Phospho-D-ribosyl)anthranilate <=> 1-(2-Carboxyphenylamino)-1-deoxy-D-ribulose 5-phosphate (R03509, EC 5.3.1.24). Catalysed by phosphoribosylanthranilate isomerase: CW734_03550.
Step 4: 1-(2-Carboxyphenylamino)-1-deoxy-D-ribulose 5-phosphate <=> Indoleglycerol phosphate. 1-(2-Carboxyphenylamino)-1-deoxy-D-ribulose 5-phosphate <=> Indoleglycerol phosphate + CO2 + H2O (R03508, EC 4.1.1.48). Catalysed by indole-3-glycerol phosphate synthase: CW734_03545.
Step 5: Indoleglycerol phosphate <=> L-Tryptophan. L-Serine + Indoleglycerol phosphate <=> L-Tryptophan + D-Glyceraldehyde 3-phosphate + H2O (R02722, EC 4.2.1.20). Catalysed by tryptophan synthase alpha chain: CW734_03555; tryptophan synthase beta chain: CW734_03550.

[Threonine biosynthesis, aspartate => homoserine => threonine (module M00018, partly present)]
Step 1: L-Aspartate <=> 4-Phospho-L-aspartate. Reaction R00480 (CW734_08240, CW734_12595), as in step 1 of module M00527.
Step 2: 4-Phospho-L-aspartate <=> L-Aspartate 4-semialdehyde. Reaction R02291. No gene is listed for this step.
Step 3: L-Aspartate 4-semialdehyde <=> L-Homoserine. L-Homoserine + NAD+ <=> L-Aspartate 4-semialdehyde + NADH + H+ (R01773, EC 1.1.1.3). Catalysed by homoserine dehydrogenase: CW734_05925, CW734_12590. Alternatively: L-Homoserine + NADP+ <=> L-Aspartate 4-semialdehyde + NADPH + H+ (R01775, EC 1.1.1.3). Catalysed by homoserine dehydrogenase: CW734_05925, CW734_12590.
Step 4: L-Homoserine <=> O-Phospho-L-homoserine. Reaction R01771. No gene is listed for this step.
Step 5: O-Phospho-L-homoserine <=> L-Threonine. O-Phospho-L-homoserine + H2O <=> L-Threonine + Orthophosphate (R01466, EC 4.2.3.1). Catalysed by threonine synthase: CW734_12585.

[Ornithine-ammonia cycle (module M00978, partly present)]
Step 1: Ammonia <=> L-Glutamine. ATP + L-Glutamate + Ammonia <=> ADP + Orthophosphate + L-Glutamine (R00253, EC 6.3.1.2). Catalysed by glutamine synthetase: glnA (CW734_10995).
Step 2: L-Glutamine <=> Carbamoyl phosphate. 2 ATP + L-Glutamine + HCO3- + H2O <=> 2 ADP + Orthophosphate + L-Glutamate + Carbamoyl phosphate (R00575, EC 6.3.5.5). Catalysed by carbamoyl-phosphate synthase large subunit: CW734_11535; carbamoyl-phosphate synthase small subunit: CW734_01485, CW734_11540.
Step 3: Carbamoyl phosphate <=> L-Citrulline. Carbamoyl phosphate + L-Ornithine <=> Orthophosphate + L-Citrulline (R01398, EC 2.1.3.3). Catalysed by ornithine carbamoyltransferase: argF (CW734_01475).
Step 4: L-Citrulline <=> N-(L-Arginino)succinate. Reaction R01954. No gene is listed for this step.
Step 5: N-(L-Arginino)succinate <=> L-Arginine. N-(L-Arginino)succinate <=> Fumarate + L-Arginine (R01086, EC 4.3.2.1). Catalysed by argininosuccinate lyase: argH (CW734_09780).
Step 6: L-Arginine <=> CO2 + Ammonia. Reaction R13308. No gene is listed for this step.

[Phenylalanine biosynthesis, chorismate => phenylpyruvate => phenylalanine (module M00024, partly present)]
Step 1: Chorismate <=> Prephenate (R01715, EC 5.4.99.5). Catalysed by chorismate mutase: aroH (CW734_10685); chorismate mutase: CW734_08585; 3-deoxy-7-phosphoheptulonate synthase / chorismate mutase: CW734_07805.
Step 2: Prephenate <=> Phenylpyruvate. Prephenate <=> Phenylpyruvate + H2O + CO2 (R01373, EC 4.2.1.51). Catalysed by prephenate dehydratase: CW734_08590.
Step 3: Phenylpyruvate <=> L-Phenylalanine. L-Phenylalanine + 2-Oxoglutarate <=> Phenylpyruvate + L-Glutamate (R00694, EC 2.6.1.1, 2.6.1.9). Catalysed by aspartate aminotransferase: CW734_10570; histidinol-phosphate aminotransferase: CW734_02595.

[Glyoxylate cycle (module M00012, partly present)]
Step 1: Acetyl-CoA + Oxaloacetate <=> Citrate. Citrate + CoA <=> Acetyl-CoA + H2O + Oxaloacetate (R00351, EC 2.3.3.1, 2.3.3.5). Catalysed by citrate synthase: CW734_02085, CW734_10125.
Step 2: Citrate <=> cis-Aconitate. Reaction R01325. No gene is listed for this step.
Step 3: cis-Aconitate <=> Isocitrate. Reaction R01900. No gene is listed for this step.
Step 4: Isocitrate <=> Glyoxylate. Isocitrate <=> Succinate + Glyoxylate (R00479, EC 4.1.3.1). Catalysed by isocitrate/methylisocitrate lyase: CW734_12640.
Step 5: Acetyl-CoA + Glyoxylate => (S)-Malate. Reaction R00472 or R00473 then R10612. No gene is listed for this step.
Step 6: (S)-Malate <=> Oxaloacetate. (S)-Malate + NAD+ <=> Oxaloacetate + NADH + H+ (R00342, EC 1.1.1.37). Catalysed by malate dehydrogenase: mdh (CW734_08030).

[Trehalose biosynthesis, D-glucose-1P => trehalose (module M00565, partly present)]
Step 1: D-Glucose 1-phosphate <=> ADP-glucose. ATP + D-Glucose 1-phosphate <=> Diphosphate + ADP-glucose (R00948, EC 2.7.7.27). Catalysed by glucose-1-phosphate adenylyltransferase: CW734_02785, CW734_02790.
Step 2: ADP-glucose <=> Amylose. ADP-glucose + Amylose <=> ADP + Amylose (R02421, EC 2.4.1.21). Catalysed by starch synthase: CW734_02795.
Step 3: Amylose <=> Starch (R02110, EC 2.4.1.18). Catalysed by 1,4-alpha-glucan branching enzyme: CW734_02780.
Step 4: Starch <=> Maltodextrin. Reaction R11261. No gene is listed for this step.
Step 5: Maltodextrin <=> 1-alpha-D-[(1->4)-alpha-D-Glucosyl](n-1)-alpha-D-glucopyranoside. Reaction R01824. No gene is listed for this step.
Step 6: 1-alpha-D-[(1->4)-alpha-D-Glucosyl](n-1)-alpha-D-glucopyranoside <=> alpha,alpha-Trehalose. Reaction R11256. No gene is listed for this step.

[Further reactions]
- trans,trans-Farnesyl diphosphate <=> Presqualene diphosphate. 2 trans,trans-Farnesyl diphosphate <=> Diphosphate + Presqualene diphosphate (R00702, EC 2.5.1.21, 2.5.1.96). Catalysed by farnesyl-diphosphate farnesyltransferase: CW734_03750; 4,4'-diapophytoene synthase: CW734_15690.
- Presqualene diphosphate <=> Squalene. Presqualene diphosphate + NADPH + H+ <=> Diphosphate + Squalene + NADP+ (R02872, EC 2.5.1.21). Catalysed by farnesyl-diphosphate farnesyltransferase: CW734_03750.
- 3-Oxo-OPC8-CoA <=> OPC6-CoA. OPC6-CoA + Acetyl-CoA <=> CoA + 3-Oxo-OPC8-CoA (R07891, EC 2.3.1.16). Catalysed by acetyl-CoA acyltransferase: CW734_03520.
- 3-Oxo-OPC6-CoA <=> OPC4-CoA. OPC4-CoA + Acetyl-CoA <=> CoA + 3-Oxo-OPC6-CoA (R07895, EC 2.3.1.16). Catalysed by acetyl-CoA acyltransferase: CW734_03520.
- 3-Oxo-OPC4-CoA <=> (+)-7-Isojasmonic acid CoA. (+)-7-Isojasmonic acid CoA + Acetyl-CoA <=> CoA + 3-Oxo-OPC4-CoA (R07899, EC 2.3.1.16). Catalysed by acetyl-CoA acyltransferase: CW734_03520.
- 15-cis-Phytoene <=> all-trans-Phytofluene. 15-cis-Phytoene + Acceptor <=> all-trans-Phytofluene + Reduced acceptor (R09692, EC 1.3.99.28, 1.3.99.29, 1.3.99.31). Catalysed by phytoene desaturase: CW734_15695.
- all-trans-Phytofluene <=> all-trans-zeta-Carotene. all-trans-Phytofluene + Acceptor <=> all-trans-zeta-Carotene + Reduced acceptor (R04787, EC 1.3.99.28, 1.3.99.29, 1.3.99.31). Catalysed by phytoene desaturase: CW734_15695.
- all-trans-zeta-Carotene <=> all-trans-Neurosporene. all-trans-zeta-Carotene + Reduced acceptor + Oxygen <=> all-trans-Neurosporene + 2 H2O + Acceptor (R04798, EC 1.3.99.26, 1.3.99.28, 1.3.99.31). Catalysed by phytoene desaturase: CW734_15695.
- all-trans-Neurosporene <=> Lycopene. all-trans-Neurosporene + Reduced acceptor + Oxygen <=> Lycopene + Acceptor + 2 H2O (R04800, EC 1.3.99.26, 1.3.99.31). Catalysed by phytoene desaturase: CW734_15695.
- Acetyl-CoA <=> Acetoacetyl-CoA. 2 Acetyl-CoA <=> CoA + Acetoacetyl-CoA (R00238, EC 2.3.1.16, 2.3.1.9). Catalysed by acetyl-CoA C-acetyltransferase: CW734_10935, CW734_14395; acetyl-CoA acyltransferase: CW734_03520.
- 2-Phosphoglycolate <=> Glycolate. 2-Phosphoglycolate + H2O <=> Glycolate + Orthophosphate (R01334, EC 3.1.3.18). Catalysed by phosphoglycolate phosphatase: CW734_13455, CW734_16025.
- Hydrogen peroxide <=> Oxygen. 2 Hydrogen peroxide <=> Oxygen + 2 H2O (R00009, EC 1.11.1.6). Catalysed by catalase: CW734_02890, CW734_14980, CW734_15800.
- Glycine <=> L-Serine. 5,10-Methylenetetrahydrofolate + Glycine + H2O <=> Tetrahydrofolate + L-Serine (R00945, EC 2.1.2.1). Catalysed by glycine hydroxymethyltransferase: CW734_14280.
- Hydroxypyruvate <=> D-Glycerate. D-Glycerate + NAD+ <=> Hydroxypyruvate + NADH + H+ (R01388, EC 1.1.1.26). Catalysed by glyoxylate reductase: CW734_14815.
- Glycine <=> Ammonia. Glycine + Tetrahydrofolate + NAD+ <=> 5,10-Methylenetetrahydrofolate + Ammonia + CO2 + NADH + H+ (R01221, EC 1.4.1.27). Catalysed by glycine cleavage system P protein (glycine dehydrogenase) subunit 2: CW734_09175; dihydrolipoyl dehydrogenase: lpdA (CW734_09300), lpdA (CW734_11885); glycine cleavage system H protein: gcvH (CW734_07150).
- 2-Methoxy-6-all-trans-polyprenyl-1,4-benzoquinol <=> 5-Methoxy-2-methyl-3-(all-trans-polyprenyl)benzene-1,4-diol. S-Adenosyl-L-methionine + 2-Methoxy-6-all-trans-polyprenyl-1,4-benzoquinol <=> S-Adenosyl-L-homocysteine + 5-Methoxy-2-methyl-3-(all-trans-polyprenyl)benzene-1,4-diol (R09737, EC 2.1.1.201). Catalysed by demethylmenaquinone methyltransferase / 2-methoxy-6-polyprenyl-1,4-benzoquinol methylase: CW734_10710.
- L-Galactose <=> L-Galactono-1,4-lactone. L-Galactose + NAD+ <=> L-Galactono-1,4-lactone + NADH + H+ (R07675, EC 1.1.1.122). Catalysed by D-threo-aldose 1-dehydrogenase: CW734_05015.
- Anthraniloyl-CoA <=> 2-Methylquinolin-4-ol. Anthraniloyl-CoA + 2 Malonyl-CoA <=> 2-Methylquinolin-4-ol + 3 CO2 + 3 CoA (R12049, EC 2.3.1.-). Catalysed by acyl carrier protein: CW734_11370.
- Indoleglycerol phosphate <=> Indole. Indoleglycerol phosphate <=> Indole + D-Glyceraldehyde 3-phosphate (R02340, EC 4.2.1.20). Catalysed by tryptophan synthase alpha chain: CW734_03555; tryptophan synthase beta chain: CW734_03550.
- L-Methionine <=> S-Adenosyl-L-methionine. Orthophosphate + Diphosphate + S-Adenosyl-L-methionine <=> ATP + L-Methionine + H2O (R00177, EC 2.5.1.6). Catalysed by S-adenosylmethionine synthetase: CW734_07625.
- dTDP-glucose <=> dTDP-4-oxo-6-deoxy-D-glucose. dTDP-glucose <=> dTDP-4-oxo-6-deoxy-D-glucose + H2O (R06513, EC 4.2.1.46). Catalysed by dTDP-glucose 4,6-dehydratase: CW734_13590.
- Fe-coproporphyrin III <=> Heme. Fe-coproporphyrin III + 2 Hydrogen peroxide <=> Heme + 2 CO2 + 4 H2O (R11522, EC 1.3.98.5). Catalysed by hydrogen peroxide-dependent heme synthase: CW734_14515.
